Shigella dysenteriae Sd197_GCF_000012005.1.seed (wupeng1998/PEAR): Nitrogen metabolism
Organism: Shigella dysenteriae Sd197
6 reactions and 5 genes.
The model file names no subsystems; reactions are grouped by the subsystem or pathway that their identifiers have in BiGG, VMH, KEGG or MetaCyc, so a group may be only a fragment of its pathway.

- NADH + H+ + 2 NO ⇌ H2O + NAD + Nitrous oxide in the cytosol. nitrous-oxide:NAD+ oxidoreductase (EC 1.7.1.14), encoded by WP_000029641.1.
- 3 NADH + 5 H+ + Nitrite → 2 H2O + 3 NAD + NH3 in the cytosol. ammonium-hydroxide:NADP+ oxidoreductase (EC 1.6.6.-, 1.7.1.15, 1.7.1.4), encoded by WP_000049190.1 and nirD [WP_000084764.1].
- H+ + H2CO3 ⇌ H2O + CO2 in the cytosol. carbonate hydro-lyase (carbon-dioxide-forming) (EC 4.2.1.1), encoded by WP_000651601.1.
- H2O + NAD + NH3 ⇌ NADH + 2 H+ + Hydroxylamine in the cytosol. ammonia:NAD+ oxidoreductase (EC 1.7.1.10, 1.7.99.1), encoded by WP_000458823.1.
- 3 NADPH + 5 H+ + Nitrite → 2 H2O + 3 NADP + NH3 in the cytosol. Nitrite reductase (NAD(P)H) (EC 1.7.1.4), encoded by WP_000049190.1 or nirD [WP_000084764.1].
- 2 H+ + Carbamate → CO2 + NH3 in the cytosol. carbamate hydro-lyase (EC 3.5.1.110, 4.2.1.104), no gene assigned.

Genes: WP_000029641.1, WP_000049190.1, nirD, WP_000651601.1, WP_000458823.1